One subsystem of GCA_002959915.1 (dienerlab/2026_strain_course), a genome-scale metabolic model of an organism or community that the file does not name: 4 reactions and 4 genes.

- Phosphate + Acetyl-CoA ⇌ CoA + Acetylphosphate in the cytosol. acetyl-CoA:phosphate acetyltransferase (EC 2.3.1.8), encoded by PPDE01000009_1_52.
- ATP + Acetate ⇌ ADP + Acetylphosphate in the cytosol. ATP:acetate phosphotransferase (EC 2.7.2.1), encoded by PPDE01000008_1_647.
- ATP + Propionate ⇌ ADP + Propionyl phosphate in the cytosol. ATP:propanoate phosphotransferase (EC 2.7.2.15, 2.7.2.1), encoded by PPDE01000008_1_647.
- 2 NADH + 2 Oxidizedferredoxin + Crotonyl-CoA → 2 NAD + 2 Reducedferredoxin + Butyryl-CoA in the cytosol. Butyryl-CoA dehydrogenase (Etf complex) (EC 1.3.1.109), encoded by PPDE01000005_1_5 or PPDE01000005_1_6.

Genes: PPDE01000009_1_52, PPDE01000008_1_647, PPDE01000005_1_5, PPDE01000005_1_6

Subsystem: gallate degradation III (anaerobic)